Fatty acid biosynthesis in Staphylococcus epidermidis FRI909
Subsystem of AGORA2 Staphylococcus epidermidis FRI909, a genome-scale metabolic model of Staphylococcus epidermidis FRI909, version 2.01. It holds 3 reactions and 3 genes.

- 3-Hydroxy-OPC4-CoA + Nicotinamide adenine dinucleotide <=> 3-Oxo-OPC4-CoA + proton + Nicotinamide adenine dinucleotide - reduced in the cytosol. 3-Hydroxy-OPC4-CoA :NAD+ Oxidoreductase, encoded by GSEF_RS10145 or GSEF_RS04170 or WP_002457279.1.
- 3-Hydroxy-OPC6-CoA + Nicotinamide adenine dinucleotide <=> 3-Oxo-OPC6-CoA + proton + Nicotinamide adenine dinucleotide - reduced in the cytosol. 3-Hydroxy-OPC6-CoA:NAD+ Oxidoreductase, encoded by WP_002457279.1 or GSEF_RS04170 or GSEF_RS10145.
- 3-Hydroxy-OPC8-CoA + Nicotinamide adenine dinucleotide <=> 3-Oxo-OPC8-CoA + proton + Nicotinamide adenine dinucleotide - reduced in the cytosol. 3-Hydroxy-OPC8-CoA:NAD+ Oxidoreductase, encoded by WP_002457279.1 or GSEF_RS10145 or GSEF_RS04170.